A KEGG organism pathway
Organism: Escherichia coli clone D i14 (Prokaryotes > Bacteria > Enterobacteria > Escherichia)
Genes are placed on KEGG's reference pathway by orthology. The organism may not use every step.

## Reactions
2,5-Dichloro-carboxymethylenebut-2-en-4-olide => 2,5-Dichloro-4-oxohex-2-enedioate. 2,5-Dichloro-carboxymethylenebut-2-en-4-olide + H2O <=> 2,5-Dichloro-4-oxohex-2-enedioate (R06835, EC 3.1.1.45). Catalysed by carboxymethylenebutenolidase: i14_3428, i14_4366.
cis-2-Chloro-4-carboxymethylenebut-2-en-1,4-olide => 2-Chloromaleylacetate. cis-2-Chloro-4-carboxymethylenebut-2-en-1,4-olide + H2O <=> 2-Chloromaleylacetate (R05511, EC 3.1.1.45). Catalysed by carboxymethylenebutenolidase: i14_3428, i14_4366.
trans-4-Carboxymethylenebut-2-en-4-olide => 2-Maleylacetate. trans-4-Carboxymethylenebut-2-en-4-olide + H2O <=> 2-Maleylacetate (R06838, EC 3.1.1.45). Catalysed by carboxymethylenebutenolidase: i14_3428, i14_4366.
cis-4-Carboxymethylenebut-2-en-4-olide => 2-Maleylacetate. cis-4-Carboxymethylenebut-2-en-4-olide + H2O <=> 2-Maleylacetate (R03893, EC 3.1.1.45). Catalysed by carboxymethylenebutenolidase: i14_3428, i14_4366.
Protoanemonin => cis-Acetylacrylate. Protoanemonin + H2O <=> cis-Acetylacrylate (R05510, EC 3.1.1.45). Catalysed by carboxymethylenebutenolidase: i14_3428, i14_4366.
2,3,5-Trichlorodienelactone => 2,3,5-Trichloromaleylacetate. 2,3,5-Trichlorodienelactone + H2O <=> 2,3,5-Trichloromaleylacetate (R09136, EC 3.1.1.45). Catalysed by carboxymethylenebutenolidase: i14_3428, i14_4366.

The pathway described above: Chlorocyclohexane and chlorobenzene degradation - Escherichia coli clone D i14
KEGG pathway elc00361
Class: Metabolism > Xenobiotics biodegradation and metabolism
